One subsystem of SRR9275262.asm1 (Gibbons-Lab/2021_microbiome_course_data), a genome-scale metabolic model of an organism or community that the file does not name: 43 reactions and 34 genes.
The model file names no subsystems; reactions are grouped by the subsystem or pathway that their identifiers have in BiGG, VMH, KEGG or MetaCyc, so a group may be only a fragment of its pathway.

reaction | equation | compartment | EC | gene rule | PMID
3-hydroxyacyl-[acyl-carrier-protein] dehydratase (n-C8:0) | (R)-3-Hydroxyoctanoyl-[acyl-carrier protein] => H2O + Trans-Oct-2-enoyl-[acyl-carrier protein] | cytosol | 2.3.1.-, 2.3.1.85, 2.3.1.86, 4.2.1.58, 4.2.1.59, 4.2.1.61 | k141_103_90 | -
Enoyl-[acyl-carrier-protein] reductase (NADH) (n-C8:0) | H+ + NADH + Trans-Oct-2-enoyl-[acyl-carrier protein] => NAD+ + Octanoyl-ACP (n-C8:0ACP) | cytosol | 2.3.1.- | k141_61_60 | -
Fatty-acyl-ACP hydrolase | H2O + Octanoyl-ACP (n-C8:0ACP) => Acyl carrier protein + H+ + Octanoate (n-C8:0) | cytosol | 3.1.2.21 | - | -
Acyl-[acyl-carrier-protein] synthetase  (n-C14:1) | Acyl carrier protein + ATP + Tetradecenoate (n-C14:1) => AMP + Diphosphate + Cis-tetradec-7-enoyl-[acyl-carrier protein] (n-C14:1) | cytosol | 6.2.1.20 | k141_12_143 or k141_12_165 or k141_72_152 or (k141_12_165 and k141_138_71) | -
Acyl-[acyl-carrier-protein] synthetase  (n-C16:1) | Acyl carrier protein + ATP + Hexadecenoate (n-C16:1) => AMP + Cis-hexadec-9-enoyl-[acyl-carrier protein] (n-C16:1) + Diphosphate | cytosol | - | k141_12_143 or k141_12_165 or k141_72_152 or (k141_12_165 and k141_138_71) | -
Acyl-[acyl-carrier-protein] synthetase  (n-C12:0) | Acyl carrier protein + ATP + Dodecanoate (n-C12:0) => AMP + Dodecanoyl-ACP (n-C12:0ACP) + Diphosphate | cytosol | 6.2.1. | k141_12_143 or k141_12_165 or k141_72_152 or (k141_12_165 and k141_138_71) | -
Acyl-[acyl-carrier-protein] synthetase  (n-C8:0) | Acyl carrier protein + ATP + Octanoate (n-C8:0) => AMP + Octanoyl-ACP (n-C8:0ACP) + Diphosphate | cytosol | 6.2.1. | k141_12_143 or k141_12_165 or k141_72_152 or (k141_12_165 and k141_138_71) | -
D-alanine-D-alanine ligase (reversible) | 2 D-Alanine + ATP <=> ADP + D-Alanyl-D-alanine + H+ + Phosphate | cytosol | 6.3.2.4 | k141_97_87 | -
UDP-N-acetylmuramoyl-L-alanyl-D-glutamyl-meso-2,6-diaminopimeloyl-D-alanyl-D-alanine synthetase | D-Alanyl-D-alanine + ATP + UDP-N-acetylmuramoyl-L-alanyl-D-gamma-glutamyl-meso-2,6-diaminopimelate => ADP + H+ + Phosphate + UDP-N-acetylmuramoyl-L-alanyl-D-glutamyl-meso-2,6-diaminopimeloyl-D-alanyl-D-alanine | cytosol | 6.3.2.10 | k141_97_54 | -
Phospho-N-acetylmuramoyl-pentapeptide-transferase (meso-2,6-diaminopimelate) | Undecaprenyl phosphate + UDP-N-acetylmuramoyl-L-alanyl-D-glutamyl-meso-2,6-diaminopimeloyl-D-alanyl-D-alanine => Undecaprenyl-diphospho-N-acetylmuramoyl-L-alanyl-D-glutamyl-meso-2,6-diaminopimeloyl-D-alanyl-D-alanine + UMP | cytosol | 2.7.8.13 | k141_94_60 | -
UDP-N-acetylglucosamine-N-acetylmuramyl-(pentapeptide)pyrophosphoryl-undecaprenol N-acetylglucosamine transferase | UDP-N-acetyl-D-glucosamine + Undecaprenyl-diphospho-N-acetylmuramoyl-L-alanyl-D-glutamyl-meso-2,6-diaminopimeloyl-D-alanyl-D-alanine => H+ + Undecaprenyl-diphospho-N-acetylmuramoyl-(N-acetylglucosamine)-L-ala-D-glu-meso-2,6-diaminopimeloyl-D-ala-D-ala + UDP | cytosol | 2.4.1.227 | k141_94_63 | -
Fatty-acid-CoA ligase (decanoate transport via vectoral Co-A coupling) | ATP [cytosol] + CoA [cytosol] + Decanoate (n-C10:0) [periplasm] + H+ [periplasm] => AMP [cytosol] + Decanoyl-CoA (n-C10:0CoA) [cytosol] + H+ [cytosol] + Diphosphate [cytosol] | several | - | k141_138_71 or k141_170_10 or k141_26_72 or k141_40_75 | -
Fatty-acid-CoA thioesterase (decanoate) | Decanoyl-CoA (n-C10:0CoA) + H2O => CoA + Decanoate (n-C10:0) + H+ | cytosol | 3.1.2.2 | - | -
Fatty-acid-CoA ligase (dodecanoate transport via vectoral Co-A coupling) | ATP [cytosol] + CoA [cytosol] + Dodecanoate (n-C12:0) [periplasm] + H+ [periplasm] => AMP [cytosol] + Dodecanoyl-CoA (n-C12:0CoA) [cytosol] + H+ [cytosol] + Diphosphate [cytosol] | several | - | k141_138_71 or k141_170_10 or k141_26_72 or k141_40_75 | -
Fatty-acid-CoA thioesterase (dodecanoate) | Dodecanoyl-CoA (n-C12:0CoA) + H2O => CoA + Dodecanoate (n-C12:0) + H+ | cytosol | 3.1.2.2 | - | -
Fatty-acid-CoA ligase (tetradecanoate transport via vectoral Co-A coupling) | ATP [cytosol] + CoA [cytosol] + H+ [periplasm] + Tetradecanoate (n-C14:0) [periplasm] => AMP [cytosol] + H+ [cytosol] + Diphosphate [cytosol] + Tetradecanoyl-CoA (n-C14:0CoA) [cytosol] | several | - | k141_138_71 or k141_170_10 or k141_26_72 or k141_40_75 | -
Fatty-acid-CoA thioesterase (tetradecanoate) | H2O + Tetradecanoyl-CoA (n-C14:0CoA) => CoA + H+ + Tetradecanoate (n-C14:0) | cytosol | 3.1.2.2 | - | -
Fatty-acid-CoA ligase (tetradecenoate transport via vectoral Co-A coupling) | ATP [cytosol] + CoA [cytosol] + H+ [periplasm] + Tetradecenoate (n-C14:1) [periplasm] => AMP [cytosol] + H+ [cytosol] + Diphosphate [cytosol] + Tetradecenoyl-CoA (n-C14:1CoA) [cytosol] | several | - | k141_138_71 or k141_170_10 or k141_26_72 or k141_40_75 | -
Fatty-acid-CoA thioesterase (tetradecenoate) | H2O + Tetradecenoyl-CoA (n-C14:1CoA) => CoA + H+ + Tetradecenoate (n-C14:1) | cytosol | - | - | -
Fatty-acid-CoA ligase (hexadecanoate transport via vectoral Co-A coupling) | ATP [cytosol] + CoA [cytosol] + H+ [periplasm] + Hexadecanoate (n-C16:0) [periplasm] => AMP [cytosol] + H+ [cytosol] + Palmitoyl-CoA (n-C16:0CoA) [cytosol] + Diphosphate [cytosol] | several | - | k141_138_71 or k141_170_10 or k141_26_72 or k141_40_75 | -
Fatty-acid-CoA thioesterase (hexadecanoate) | H2O + Palmitoyl-CoA (n-C16:0CoA) => CoA + H+ + Hexadecanoate (n-C16:0) | cytosol | 3.1.2.2, 3.1.2.22 | - | -
Fatty-acid-CoA ligase (hexadecenoate transport via vectoral Co-A coupling) | ATP [cytosol] + CoA [cytosol] + H+ [periplasm] + Hexadecenoate (n-C16:1) [periplasm] => AMP [cytosol] + H+ [cytosol] + Hexadecenoyl-CoA (n-C16:1CoA) [cytosol] + Diphosphate [cytosol] | several | - | k141_138_71 or k141_170_10 or k141_26_72 or k141_40_75 | -
Fatty-acid-CoA thioesterase (hexadecenoate) | H2O + Hexadecenoyl-CoA (n-C16:1CoA) => CoA + H+ + Hexadecenoate (n-C16:1) | cytosol | - | - | -
Fatty-acid-CoA ligase (octadecanoate transport via vectoral Co-A coupling) | ATP [cytosol] + CoA [cytosol] + H+ [periplasm] + Octadecanoate (n-C18:0) [periplasm] => AMP [cytosol] + H+ [cytosol] + Diphosphate [cytosol] + Stearoyl-CoA (n-C18:0CoA) [cytosol] | several | - | k141_138_71 or k141_170_10 or k141_26_72 or k141_40_75 | -
Fatty-acid-CoA thioesterase (octadecanoate) | H2O + Stearoyl-CoA (n-C18:0CoA) => CoA + H+ + Octadecanoate (n-C18:0) | cytosol | 3.1.2.2 | - | -
Fatty-acid-CoA ligase (octadecenoate transport via vectoral Co-A coupling) | ATP [cytosol] + CoA [cytosol] + H+ [periplasm] + Octadecenoate (n-C18:1) [periplasm] => AMP [cytosol] + H+ [cytosol] + Octadecenoyl-CoA (n-C18:1CoA) [cytosol] + Diphosphate [cytosol] | several | - | k141_138_71 or k141_170_10 or k141_26_72 or k141_40_75 | -
Fatty-acid-CoA ligase (hexanoate transport via vectoral Co-A coupling) | ATP [cytosol] + CoA [cytosol] + H+ [periplasm] + Hexanoate (n-C6:0) [periplasm] => AMP [cytosol] + H+ [cytosol] + Hexanoyl-CoA (n-C6:0CoA) [cytosol] + Diphosphate [cytosol] | several | - | k141_138_71 or k141_170_10 or k141_26_72 or k141_40_75 | -
Fatty-acid-CoA ligase (octanoate transport via vectoral Co-A coupling) | ATP [cytosol] + CoA [cytosol] + H+ [periplasm] + Octanoate (n-C8:0) [periplasm] => AMP [cytosol] + H+ [cytosol] + Octanoyl-CoA (n-C8:0CoA) [cytosol] + Diphosphate [cytosol] | several | - | k141_138_71 or k141_170_10 or k141_26_72 or k141_40_75 | -
Glucosamine-1-phosphate N-acetyltransferase | Acetyl-CoA + D-Glucosamine 1-phosphate => N-Acetyl-D-glucosamine 1-phosphate + CoA + H+ | cytosol | 2.3.1.157, 2.3.1.4 | k141_138_55 or k141_98_123 | -
UDP-N-acetylglucosamine diphosphorylase | N-Acetyl-D-glucosamine 1-phosphate + H+ + UTP => Diphosphate + UDP-N-acetyl-D-glucosamine | cytosol | 2.7.7.23 | k141_138_55 or k141_98_123 | -
UDP-N-acetylglucosamine 1-carboxyvinyltransferase | Phosphoenolpyruvate + UDP-N-acetyl-D-glucosamine => Phosphate + UDP-N-acetyl-3-O-(1-carboxyvinyl)-D-glucosamine | cytosol | 2.5.1.7 | k141_44_32 | -
UDP-N-acetylenolpyruvoylglucosamine reductase | H+ + NADPH + UDP-N-acetyl-3-O-(1-carboxyvinyl)-D-glucosamine => NADP+ + UDP-N-acetylmuramate | cytosol | 1.3.1.98 | k141_115_142 | -
UDP-N-acetylmuramoyl-L-alanine synthetase | L-Alanine + ATP + UDP-N-acetylmuramate => ADP + H+ + Phosphate + UDP-N-acetylmuramoyl-L-alanine | cytosol | 6.3.2.8 | k141_94_61 or k141_94_64 | -
UDP-N-acetylmuramoyl-L-alanyl-D-glutamate synthetase | ATP + D-Glutamate + UDP-N-acetylmuramoyl-L-alanine => ADP + H+ + Phosphate + UDP-N-acetylmuramoyl-L-alanyl-D-glutamate | cytosol | 6.3.2.9 | k141_94_61 | -
UDP-N-acetylmuramoyl-L-alanyl-D-glutamyl-meso-2,6-diaminopimelate synthetase | Meso-2,6-Diaminoheptanedioate + ATP + UDP-N-acetylmuramoyl-L-alanyl-D-glutamate => ADP + H+ + Phosphate + UDP-N-acetylmuramoyl-L-alanyl-D-gamma-glutamyl-meso-2,6-diaminopimelate | cytosol | 6.3.2.13 | k141_94_59 | -
UTP-glucose-1-phosphate uridylyltransferase (irreversible) | D-Glucose 1-phosphate + H+ + UTP => Diphosphate + UDPglucose | cytosol | 2.7.7.64, 2.7.7.9 | k141_169_67 or k141_72_64 | -
Glutamine-fructose-6-phosphate transaminase | D-Fructose 6-phosphate + L-Glutamine => D-Glucosamine 6-phosphate + L-Glutamate | cytosol | 2.6.1.16 | k141_72_14 | -
Phosphoglucosamine mutase | D-Glucosamine 1-phosphate <=> D-Glucosamine 6-phosphate | cytosol | 5.4.2.10 | k141_100_32 or k141_27_13 | -
Glutamate racemase | D-Glutamate <=> L-Glutamate | cytosol | 5.1.1.3 | k141_12_17 | -
Mannose-1-phosphate guanylyltransferase (GDP) | GDP + H+ + D-Mannose 1-phosphate => GDP-D-mannose + Phosphate | cytosol | 2.7.7.22 | k141_25_83 or k141_32_17 or k141_34_35 or k141_72_66 or k141_8_63 | -
Myo-inositol 1-phosphatase | H2O + 1D-myo-Inositol 1-phosphate => Myo-Inositol + Phosphate | cytosol | 3.1.3.25 | k141_154_62 or k141_30_94 | -
Undecaprenyl-diphosphatase | H2O + Undecaprenyl diphosphate => H+ + Phosphate + Undecaprenyl phosphate | cytosol | - | k141_12_286 | -
Undecaprenyl-diphosphatase (periplasm) | H2O + Undecaprenyl diphosphate => H+ + Phosphate + Undecaprenyl phosphate | extracellular space | - | k141_12_286 | -

Subsystem: Cell Envelope Biosynthesis